AGORA2 Bacillus cereus VD107: Pentose and glucuronate interconversions
Organism: Bacillus cereus VD107
18 reactions and 37 genes.

1. 2,5-dioxopentanoate:NADP+ 5-oxidoreductase (25DOPOX), EC 1.2.1.3, 1.2.1.26
   2,5-Dioxopentanoate + H2O + NADP+ <=> 2-Oxoglutarate + 2 H+ + NADPH  (cytosol)
   Genes: IIM_RS00935

2. L-arabinitol:NADP oxidoreductase (ABTOXy), EC 1.1.1.21
   L-arabinitol + NADP+ <=> L-arabinose + H+ + NADPH  (cytosol)
   Genes: IIM_RS19565 or IIM_RS26325 or IIM_RS14945

3. L-arabinose isomerase (ARAI), EC 5.3.1.4
   L-arabinose <=> L-Ribulose  (cytosol)
   Genes: IIM_RS20345 or IIM_RS20305 or IIM_RS10285 or WP_002174276.1 or IIM_RS24945 or WP_002174284.1 or IIM_RS20340 or IIM_RS24920 or WP_002175134.1

4. 2-dehydro-3-deoxygluconokinase (DDGLK), EC 2.7.1.178, 2.7.1.45
   2-Dehydro-3-deoxy-D-gluconate + ATP => 2-Dehydro-3-deoxy-D-gluconate 6-phosphate + ADP + H+  (cytosol)
   Genes: IIM_RS00115

5. 2-dehydro-L-gulonate reductase (NADPH) (DHGR)
   2-Dehydro-L-gulonate + H+ + NADPH <=> L-Idonate + NADP+  (cytosol)
   Genes: WP_002171254.1

6. D ribose aldose ketose isomerase (DRIBI)
   D-ribose <=> D-ribulose  (cytosol)
   Genes: IIM_RS02280

7. GDP-L-gulose-epimerase (GDPGE)
   GDP-L-gulose <=> GDP-L-galactose  (cytosol)
   Genes: IIM_RS24245

8. GDP-L-galactose phosphorylase (GDPGALP)
   phosphate + GDP-L-galactose <=> D-galactopyranose 1-phosphate + GDP + H+  (cytosol)
   Genes: WP_002171182.1

9. L-Galactono-1,4-lactone:oxygen 3-oxidoreductase (GLACOR)
   L-Galactono-1,4-lactone + O2 <=> L-ascorbate + Hydrogen peroxide + H+  (cytosol)
   Genes: WP_002171931.1 or WP_033718803.1

10. D-Galactono-1,4-lactone hydroxyacylhydrolase (GLHAH)
   gamma-D-Galactonolactone + H2O <=> D-Galactonate + H+  (cytosol)
   Genes: WP_002174556.1

11. ATP:D-galacturonate 1-phosphotransferase (GLRNTPT)
   ATP + D-Galacturonate <=> ADP + D-Galacturonate 1-phosphate  (cytosol)
   Genes: WP_002172483.1 or WP_002173561.1 or IIM_RS10705 or WP_002172539.1 or IIM_RS10425

12. glucuronate isomerase (D-glucuronate) (GUI1), EC 5.3.1.12
   D-glucuronate <=> D-Fructuronate  (cytosol)
   Genes: WP_002171062.1

13. glucuronate isomerase (D-galacturonate) (GUI2), EC 5.3.1.12
   D-Galacturonate <=> D-Tagaturonate  (cytosol)
   Genes: WP_002171062.1

14. L-ribulose-5-phosphate 3-epimerase (RB5PE), EC 5.1.3.22, 5.-.-.-
   L-Ribulose 5-phosphate <=> L-Xylulose 5-phosphate  (cytosol)
   Genes: 1053229.3.2841_38.peg

15. UDP galactose:undecaprenyl-phosphate galactose phosphotransferase (UCPGPT)
   Undecaprenyl phosphate + UDP-D-galactose(2-) <=> alpha-D-Galactosyl-diphosphoundecaprenol + UMP  (cytosol)
   Genes: IIM_RS20410

16. UDP-N-acetyl-D-glucosaminuronate 4-epimerase (UDPAGANTE)
   UDP-N-acetyl-D-glucosaminouronate <=> UDP-N-acetyl-D-galactosaminuronic acid  (cytosol)
   Genes: IIM_RS24245

17. UDPglucoseNAD+ oxidoreductase (UDPGDr), EC 1.1.1.22
   H2O + 2 NAD+ + UDPglucose <=> 3 H+ + 2 NADH + UDP-D-glucuronate  (cytosol)
   Genes: IIM_RS20355 or WP_002174287.1 or IIM_RS24240 or WP_002174977.1 or IIM_RS20025 or WP_002174220.1

18. xylose isomerase (XYLI1), EC 5.3.1.5
   aldehydo-D-xylose <=> D-xylulose  (cytosol)
   Genes: IIM_RS18765 or WP_002173986.1

Genes: IIM_RS00935, IIM_RS19565, IIM_RS26325, IIM_RS14945, IIM_RS20345, IIM_RS20305, IIM_RS10285, WP_002174276.1, IIM_RS24945, WP_002174284.1, IIM_RS20340, IIM_RS24920, WP_002175134.1, IIM_RS00115, WP_002171254.1, IIM_RS02280, WP_002171182.1, IIM_RS24245, WP_002171931.1, WP_033718803.1, WP_002174556.1, WP_002172483.1, WP_002173561.1, IIM_RS10705, WP_002172539.1, IIM_RS10425, WP_002171062.1, 1053229.3.2841_38.peg, IIM_RS20410, IIM_RS20355, WP_002174287.1, IIM_RS24240, WP_002174977.1, IIM_RS20025, WP_002174220.1, IIM_RS18765, WP_002173986.1